One subsystem of Path2Models BMID000000140949, a genome-scale metabolic model of Anaerolinea thermophila (strain DSM 14523 / JCM 11388 / NBRC 100420 / UNI-1): 6 reactions and 14 genes.
The model assigns no subsystems; reactions are grouped by the KEGG pathway of their KEGG reaction, so a group may be only a fragment of its pathway. Arrows are two-way because the pipeline did not curate directions.

1. UDP-N-acetylmuramoyl-L-alanine:D-glutamate ligase(ADP-forming), EC 6.3.2.9
   H(+) + ADP + phosphate + UDP-N-acetylmuramoyl-L-alanyl-D-glutamate(4-) <=> UDP-N-acetylmuramoyl-L-alaninate(3-) + ATP + D-glutamate  (intracellular)
   Genes: ANT_23360 or MetaCyc_GH0F_2380_MONOMER

2. glutamate racemase, EC 5.1.1.3
   L-glutamate <=> D-glutamate  (intracellular)
   Genes: ANT_04560 or MetaCyc_GH0F_466_MONOMER

3. UDP-N-acetylmuramate:L-alanine ligase (ADP-forming), EC 6.3.2.8
   H(+) + UDP-N-acetylmuramoyl-L-alaninate(3-) + ADP + phosphate <=> ATP + L-alanine zwitterion + UDP-N-acetyl-alpha-D-muramate  (intracellular)
   Genes: ANT_23400 or MetaCyc_GH0F_2384_MONOMER

4. L-Glutamine amidohydrolase, EC 1.4.1.13, 1.4.7.1, 3.5.1.2, 3.5.1.38, 4.3.3.6, 6.3.5.4, 6.3.5.5
   H2O + L-glutamine zwitterion <=> NH4(+) + L-glutamate  (intracellular)
   Genes: ANT_13030 or MetaCyc_GH0F_167_MONOMER or MetaCyc_GH0F_1656_MONOMER or MetaCyc_GH0F_2044_MONOMER or MetaCyc_GH0F_2669_MONOMER

5. L-glutamate:NAD+ oxidoreductase (deaminating), EC 1.4.1.2, 1.4.1.3, 1.4.1.4
   H2O + NAD(+) + L-glutamate <=> H(+) + NADH(2-) + NH4(+) + 2-oxoglutarate  (intracellular)
   Genes: ANT_06270 or ANT_16260

6. L-Glutamate:NADP+ oxidoreductase (deaminating), EC 1.4.1.13, 1.4.1.2, 1.4.1.3, 1.4.1.4
   H2O + NADP(+) + L-glutamate <=> H(+) + NH4(+) + 2-oxoglutarate + NADPH  (intracellular)
   Genes: ANT_06270 or ANT_16260 or MetaCyc_GH0F_641_MONOMER or MetaCyc_GH0F_1656_MONOMER

Subsystem: D-Glutamine and D-glutamate metabolism